One subsystem of Lactobacillus crispatus strain UMNLC18 (Tjmoutinho/Lactobacillus), a genome-scale metabolic model of Lactobacillus crispatus: 8 reactions and 5 genes.
The model file names no subsystems; reactions are grouped by the subsystem or pathway that their identifiers have in BiGG, VMH, KEGG or MetaCyc, so a group may be only a fragment of its pathway.

- D-Ribulose5-phosphate => Formate + H+ + 3-4-dihydroxy-2-butanone4-phosphate in the cytosol. D-ribulose 5-phosphate formate-lyase (L-3,4-dihydroxybutan-2-one 4-phosphate-forming) (EC 4.1.99.12), encoded by 47770__SBML_DOTRSBML_DOT__peg_._1735 and 47770__SBML_DOTRSBML_DOT__peg_._1735.
- 4--1-D-Ribitylamino-5-aminouracil + 3-4-dihydroxy-2-butanone4-phosphate <=> 2 H2O + Phosphate + H+ + 6-7-Dimethyl-8--1-D-ribityllumazine in the cytosol. 5-amino-6-(D-ribitylamino)uracil butanedionetransferase (EC 2.5.1.78), encoded by 47770__SBML_DOTRSBML_DOT__peg_._1734.
- H+ + 2 6-7-Dimethyl-8--1-D-ribityllumazine => Riboflavin + 4--1-D-Ribitylamino-5-aminouracil in the cytosol. 6,7-Dimethyl-8-(1-D-ribityl)lumazine:6,7-dimethyl-8-(1-D-ribityl)lumazine 2,3-butanediyltransferase (EC 2.5.1.9), encoded by 47770__SBML_DOTRSBML_DOT__peg_._1736.
- ATP + Riboflavin <=> ADP + FMN + H+ in the cytosol. ATP:riboflavin 5'-phosphotransferase (EC 2.7.1.26), encoded by 47770__SBML_DOTRSBML_DOT__peg_._562 and 47770__SBML_DOTRSBML_DOT__peg_._562.
- ATP + FMN => PPi + FAD in the cytosol. ATP:FMN adenylyltransferase (EC 2.7.7.2), encoded by 47770__SBML_DOTRSBML_DOT__peg_._562 and 47770__SBML_DOTRSBML_DOT__peg_._562.
- 3 H2O + GTP => PPi + Formate + 3 H+ + 2,5-Diamino-6-(5'-phosphoribosylamino)-4-pyrimidineone in the cytosol. GTP 7,8-8,9-dihydrolase (diphosphate-forming) (EC 3.5.4.25), encoded by 47770__SBML_DOTRSBML_DOT__peg_._1735.
- H2O + H+ + 2,5-Diamino-6-(5'-phosphoribosylamino)-4-pyrimidineone => NH3 + 5-Amino-6--5-phosphoribosylaminouracil in the cytosol. 2,5-Diamino-6-hydroxy-4-(5-phosphoribosylamino)-pyrimidine 2-aminohydrolase (EC 3.5.4.26), encoded by 47770__SBML_DOTRSBML_DOT__peg_._1737 and 47770__SBML_DOTRSBML_DOT__peg_._1737.
- NADP + 5-Amino-6--5-phosphoribitylaminouracil <=> NADPH + H+ + 5-Amino-6--5-phosphoribosylaminouracil in the cytosol. 5-amino-6-(5-phosphoribitylamino)uracil:NADP+ 1'-oxidoreductase (EC 1.1.1.193), encoded by 47770__SBML_DOTRSBML_DOT__peg_._1737 or 47770__SBML_DOTRSBML_DOT__peg_._1737.

Subsystem: Riboflavin metabolism